One subsystem of Latilactobacillus_curvatus_ELA204100_testmultiplegenomes (TheMEMOLab/SalmonMicrobialGenomeAtlas_SMGA), a genome-scale metabolic model of Latilactobacillus curvatus: 5 reactions and 6 genes.

- 4-Methyl-5-(2-hydroxyethyl)-thiazole + ATP -> 4-Methyl-5-(2-phosphoethyl)-thiazole + ADP + proton in the cytosol. hydroxyethylthiazole kinase (EC 2.7.1.50), encoded by Latilactobacillus_curvatus_ELA204100__testmultiplegenomes.RAST.CDS.1543.
- 2-Methyl-4-amino-5-hydroxymethylpyrimidine diphosphate + 4-Methyl-5-(2-phosphoethyl)-thiazole + proton -> Diphosphate + Thiamin monophosphate in the cytosol. thiamine-phosphate diphosphorylase (EC 2.5.1.3), encoded by Latilactobacillus_curvatus_ELA204100__testmultiplegenomes.RAST.CDS.1540.
- 4-Amino-5-hydroxymethyl-2-methylpyrimidine + ATP -> 4-Amino-2-methyl-5-phosphomethylpyrimidine + ADP + proton in the cytosol. hydroxymethylpyrimidine kinase (ATP) (EC 2.7.1.49), encoded by (Latilactobacillus_curvatus_ELA204100__testmultiplegenomes.RAST.CDS.1542 or Latilactobacillus_curvatus_ELA204100__testmultiplegenomes.RAST.CDS.650 or Latilactobacillus_curvatus_ELA204100__testmultiplegenomes.RAST.CDS.239) or (Latilactobacillus_curvatus_ELA204100__testmultiplegenomes.RAST.CDS.650 or Latilactobacillus_curvatus_ELA204100__testmultiplegenomes.RAST.CDS.1542).
- 4-Amino-2-methyl-5-phosphomethylpyrimidine + ATP -> 2-Methyl-4-amino-5-hydroxymethylpyrimidine diphosphate + ADP in the cytosol. phosphomethylpyrimidine kinase (EC 2.7.4.7), encoded by Latilactobacillus_curvatus_ELA204100__testmultiplegenomes.RAST.CDS.1542 or Latilactobacillus_curvatus_ELA204100__testmultiplegenomes.RAST.CDS.239 or Latilactobacillus_curvatus_ELA204100__testmultiplegenomes.RAST.CDS.650.
- ATP + Thiamin -> AMP + proton + Thiamine diphosphate in the cytosol. Thiamin Pyrophosphokinase (Ec 2.7.6.2), encoded by Latilactobacillus_curvatus_ELA204100__testmultiplegenomes.RAST.CDS.884.

Subsystem: Thiamine metabolism